One subsystem of EMBL GEMs Streptococcus gallolyticus subsp gallolyticus DSM 16831, a genome-scale metabolic model of Streptococcus gallolyticus subsp gallolyticus DSM 16831: 7 reactions and 4 genes.
The model file names no subsystems; reactions are grouped by the subsystem or pathway that their identifiers have in BiGG, VMH, KEGG or MetaCyc, so a group may be only a fragment of its pathway.

1. Acetyl-CoA C-acetyltransferase, EC 2.3.1.9
   2 Acetyl-CoA ⇌ Acetoacetyl-CoA + CoA  (cytosol)

2. Acetyl-CoA carboxylase, EC 6.4.1.2
   Acetyl-CoA + ATP + Bicarbonate → ADP + H+ + Malonyl-CoA + Phosphate  (cytosol)

3. Malonyl-CoA-ACP transacylase, EC 2.3.1.86
   Acyl carrier protein + Malonyl-CoA ⇌ CoA + Malonyl-[acyl-carrier protein]  (cytosol)
   Genes: fabD or (FOC63_RS05675 and fabD)

4. Beta-ketoacyl-ACP synthase, EC 2.3.1.86
   Acetyl-ACP + H+ + Malonyl-[acyl-carrier protein] → Acyl carrier protein + Acetoacetyl-ACP + CO2  (cytosol)
   Genes: fabF or WP_077496216.1

5. Acetyl-CoA ACP transacylase, EC 2.3.1.86
   Acyl carrier protein + Acetyl-CoA ⇌ Acetyl-ACP + CoA  (cytosol)
   Genes: WP_077496216.1 or (FOC63_RS05675 and WP_077496216.1)

6. Beta-ketoacyl-ACP synthase (2), EC 2.3.1.180
   Acetyl-CoA + H+ + Malonyl-[acyl-carrier protein] → Acetoacetyl-ACP + CO2 + CoA  (cytosol)
   Genes: WP_077496216.1

7. Malonyl-ACP decarboxylase, EC 4.1.1.87
   H+ + Malonyl-[acyl-carrier protein] → Acetyl-ACP + CO2  (cytosol)
   Genes: WP_077496216.1

Genes: WP_077496216.1, FOC63_RS05675, fabF, fabD

Subsystem: Membrane Lipid Metabolism